# Cardiolipin Biosynthesis CL(18:1(11Z)/22:5(7Z,10Z,13Z,16Z,19Z)/22:6(4Z,7Z,10Z,13Z,16Z,19Z)/22:6(4Z,7Z,10Z,13Z,16Z,19Z)) (SMP0094321, PW095342)

Organism: Rattus norvegicus
Category: Metabolic

## Description
Cardiolipin (CL) is an important component of the inner mitochondrial membrane where it constitutes about 20% of the total lipid composition. It is essential for the optimal function of numerous enzymes that are involved in mitochondrial energy metabolism (Wikipedia). Cardiolipin biosynthesis occurs mainly in the mitochondria, but there also exists an alternative synthesis route for CDP-diacylglycerol that takes place in the endoplasmic reticulum. This second route may supplement this pathway. All membrane-localized enzymes are coloured dark green in the image. First, dihydroxyacetone phosphate (or glycerone phosphate) from glycolysis is used by the cytosolic enzyme glycerol-3-phosphate dehydrogenase [NAD(+)] to synthesize sn-glycerol 3-phosphate. Second, the mitochondrial outer membrane enzyme glycerol-3-phosphate acyltransferase esterifies an acyl-group to the sn-1 position of sn-glycerol 3-phosphate to form 1-acyl-sn-glycerol 3-phosphate (lysophosphatidic acid or LPA). Third, the enzyme 1-acyl-sn-glycerol-3-phosphate acyltransferase converts LPA into phosphatidic acid (PA or 1,2-diacyl-sn-glycerol 3-phosphate) by esterifying an acyl-group to the sn-2 position of the glycerol backbone. PA is then transferred to the inner mitochondrial membrane to continue cardiolipin synthesis. Fourth, magnesium-dependent phosphatidate cytidylyltransferase catalyzes the conversion of PA into CDP-diacylglycerol. Fifth, CDP-diacylglycerol--glycerol-3-phosphate 3-phosphatidyltransferase synthesizes phosphatidylglycerophosphate (PGP). Sixth, phosphatidylglycerophosphatase and protein-tyrosine phosphatase dephosphorylates PGP to form phosphatidylglycerol (PG). Last, cardiolipin synthase catalyzes the synthesis of cardiolipin by transferring a phosphatidyl group from a second CDP-diacylglycerol to PG. It requires a divalent metal cation cofactor.

## Reactions and transport
1. NADH + Dihydroxyacetone phosphate + Hydrogen Ion => NAD + Glycerol 3-phosphate; enzyme: Glycerol-3-phosphate dehydrogenase [NAD(+)], cytoplasmic (Gpd1l)
2. Glycerol 3-phosphate + cis-Vaccenoyl-CoA => Coenzyme A + LPA(18:1(11Z)/0:0); enzyme: Glycerol-3-phosphate acyltransferase 2, mitochondrial (Gpat2)
3. Clupanodonoyl-CoA + LPA(18:1(11Z)/0:0) => Coenzyme A + PA(18:1(11Z)/22:5(7Z,10Z,13Z,16Z,19Z)); enzyme: 1-acylglycerol-3-phosphate O-acyltransferase 1
4. Transport: PA(18:1(11Z)/22:5(7Z,10Z,13Z,16Z,19Z)) [Mitochondrial Outer Membrane] => PA(18:1(11Z)/22:5(7Z,10Z,13Z,16Z,19Z)) [Mitochondrial Inner Membrane]
5. Cytidine triphosphate + PA(18:1(11Z)/22:5(7Z,10Z,13Z,16Z,19Z)) => CDP-DG(18:1(11Z)/22:5(7Z,10Z,13Z,16Z,19Z)) + Pyrophosphate; enzyme: Phosphatidate cytidylyltransferase (Cds2); EC 2.7.7.41
6. CDP-DG(18:1(11Z)/22:5(7Z,10Z,13Z,16Z,19Z)) + Glycerol 3-phosphate => Cytidine monophosphate + PGP(18:1(11Z)/22:5(7Z,10Z,13Z,16Z,19Z)); enzyme: CDP-diacylglycerol--glycerol-3-phosphate 3-phosphatidyltransferase (Pgs1); EC 2.7.8.5
7. Water + PGP(18:1(11Z)/22:5(7Z,10Z,13Z,16Z,19Z)) => Phosphate + PG(18:1(11Z)/22:5(7Z,10Z,13Z,16Z,19Z)); enzyme: Phosphatidylglycerophosphatase and protein-tyrosine phosphatase 1 (Ptpmt1)
8. PG(18:1(11Z)/22:5(7Z,10Z,13Z,16Z,19Z)) + CDP-DG(22:6(4Z,7Z,10Z,13Z,16Z,19Z)/22:6(4Z,7Z,10Z,13Z,16Z,19Z)) => Cytidine monophosphate + CL(18:1(11Z)/22:5(7Z,10Z,13Z,16Z,19Z)/22:6(4Z,7Z,10Z,13Z,16Z,19Z)/22:6(4Z,7Z,10Z,13Z,16Z,19Z)); enzyme: Cardiolipin synthase (CMP-forming) (Crls1)

## Linked pathways
Glycolysis via Dihydroxyacetone phosphate

## Proteins
Phosphatidate cytidylyltransferase (Cds2, G3V8W2); Phosphatidylglycerophosphatase and protein-tyrosine phosphatase 1 (Ptpmt1, G3V7B6); CDP-diacylglycerol--glycerol-3-phosphate 3-phosphatidyltransferase (Pgs1, D4A5W8); Cardiolipin synthase (CMP-forming) (Crls1, Q5U2V5); Glycerol-3-phosphate dehydrogenase [NAD(+)] (Gpd1l, D3ZAP9); Glycerol-3-phosphate acyltransferase 2, mitochondrial (Gpat2, D3ZI76); 1-acylglycerol-3-phosphate O-acyltransferase 1

## Metabolites
CDP-DG(18:1(11Z)/22:5(7Z,10Z,13Z,16Z,19Z)); CDP-DG(22:6(4Z,7Z,10Z,13Z,16Z,19Z)/22:6(4Z,7Z,10Z,13Z,16Z,19Z)); CL(18:1(11Z)/22:5(7Z,10Z,13Z,16Z,19Z)/22:6(4Z,7Z,10Z,13Z,16Z,19Z)/22:6(4Z,7Z,10Z,13Z,16Z,19Z)); Clupanodonoyl-CoA; Coenzyme A; Cytidine monophosphate; Cytidine triphosphate; Dihydroxyacetone phosphate; Glycerol 3-phosphate; Hydrogen Ion; LPA(18:1(11Z)/0:0); NAD; NADH; PA(18:1(11Z)/22:5(7Z,10Z,13Z,16Z,19Z)); PG(18:1(11Z)/22:5(7Z,10Z,13Z,16Z,19Z)); PGP(18:1(11Z)/22:5(7Z,10Z,13Z,16Z,19Z)); Phosphate; Pyrophosphate; Water; cis-Vaccenoyl-CoA